One subsystem of KBase model GCF_000091545.1, a genome-scale metabolic model of Thermus thermophilus HB8: 3 reactions and 4 genes.
The model file names no subsystems; reactions are grouped by the subsystem or pathway that their identifiers have in BiGG, VMH, KEGG or MetaCyc, so a group may be only a fragment of its pathway.

reaction | equation | compartment | EC | gene rule | PMID
D-erythrose 4-phosphate:NAD+ oxidoreductase | H2O + NAD + D-Erythrose4-phosphate -> NADH + 2 H+ + 4-Phosphoerythronate | cytosol | 1.2.1.72 | gap | -
O-Phospho-4-hydroxy-L-threonine phospho-lyase (adding water) | H2O + 4-(Phosphonooxy)-threonine -> Phosphate + 4-Hydroxy-L-threonine | cytosol | 4.2.3.1 | thrC | -
Pyridoxal 5-phosphate synthase | L-Glutamine + Glyceraldehyde3-phosphate + D-Ribulose5-phosphate -> 3 H2O + Phosphate + Pyridoxal phosphate + L-Glutamate + H+ | cytosol | - | pdxT or pdxS | -

Genes: gap, thrC, pdxT, pdxS

Subsystem: Vitamin B6 metabolism